Fructose and mannose metabolism in an organism or community that the file does not name
Subsystem of SRR9205757.asm1 (Gibbons-Lab/2021_microbiome_course_data), a genome-scale metabolic model of an organism or community that the file does not name. It holds 8 reactions and 11 genes.
The model file names no subsystems; reactions are grouped by the subsystem or pathway that their identifiers have in BiGG, VMH, KEGG or MetaCyc, so a group may be only a fragment of its pathway.

1. A6PAG
   ATP + D-Galactose => ADP + D-Galactose 6-phosphate + H+  (cytosol)
   Genes: k141_191_28

2. A6PAG2
   ATP + Beta D-Galactose => ADP + D-Galactose 6-phosphate + H+  (cytosol)
   Genes: k141_191_28

3. CD6P
   CTP + D-Fructose 6-phosphate => CDP + D-Fructose 1,6-bisphosphate + H+  (cytosol)
   Genes: k141_142_128

4. D Fructose 1 phosphate D glyceraldehyde 3 phosphate lyase, EC 4.1.2.13
   D-Fructose 1-phosphate <=> Dihydroxyacetone phosphate + D-Glyceraldehyde  (cytosol)
   Genes: k141_349_38

5. ID6P
   D-Fructose 6-phosphate + ITP => D-Fructose 1,6-bisphosphate + H+ + IDP  (cytosol)
   Genes: k141_142_128

6. Mannose 1 phosphate guanylyltransferase, EC 2.7.7.13
   GTP + H+ + D-Mannose 1-phosphate => GDP-D-mannose + Diphosphate  (cytosol)
   Genes: k141_114_61 or k141_287_121 or k141_287_154 or k141_349_95

7. D sorbitol dehydrogenase  D fructose producing, EC 1.1.1.14, 1.1.1.15
   NAD+ + D-Sorbitol => D-Fructose + H+ + NADH  (cytosol)
   Genes: k141_119_92 or k141_282_8 or k141_288_237 or k141_33_410

8. UTP:D-fructose-6-phosphate 1-phosphotransferase EC:2.7.1.11
   D-Fructose 6-phosphate + UTP => D-Fructose 1,6-bisphosphate + H+ + UDP  (cytosol)
   Genes: k141_142_128

Genes: k141_191_28, k141_142_128, k141_349_38, k141_114_61, k141_287_121, k141_287_154, k141_349_95, k141_119_92, k141_282_8, k141_288_237, k141_33_410